One subsystem of The Consensus Genome-Scale Metabolic Model of Yeast (hongzhonglu/digital_cell_course), a genome-scale metabolic model of Saccharomyces cerevisiae S288C: 32 reactions and 1 gene.

reaction | equation | compartment | EC | gene rule | PMID
diglyceride (1-16:0, 2-16:1) transport, ER membrane-Golgi membrane | diglyceride (1-16:0, 2-16:1) [endoplasmic reticulum membrane] <=> diglyceride (1-16:0, 2-16:1) [Golgi membrane] | several | - | - | -
diglyceride (1-16:1, 2-16:1) transport, ER membrane-Golgi membrane | diglyceride (1-16:1, 2-16:1) [endoplasmic reticulum membrane] <=> diglyceride (1-16:1, 2-16:1) [Golgi membrane] | several | - | - | -
diglyceride (1-18:0, 2-16:1) transport, ER membrane-Golgi membrane | diglyceride (1-18:0, 2-16:1) [endoplasmic reticulum membrane] <=> diglyceride (1-18:0, 2-16:1) [Golgi membrane] | several | - | - | -
diglyceride (1-18:1, 2-16:1) transport, ER membrane-Golgi membrane | diglyceride (1-18:1, 2-16:1) [endoplasmic reticulum membrane] <=> diglyceride (1-18:1, 2-16:1) [Golgi membrane] | several | - | - | -
diglyceride (1-16:0, 2-18:1) transport, ER membrane-Golgi membrane | diglyceride (1-16:0, 2-18:1) [endoplasmic reticulum membrane] <=> diglyceride (1-16:0, 2-18:1) [Golgi membrane] | several | - | - | -
diglyceride (1-16:1, 2-18:1) transport, ER membrane-Golgi membrane | diglyceride (1-16:1, 2-18:1) [endoplasmic reticulum membrane] <=> diglyceride (1-16:1, 2-18:1) [Golgi membrane] | several | - | - | -
diglyceride (1-18:0, 2-18:1) transport, ER membrane-Golgi membrane | diglyceride (1-18:0, 2-18:1) [endoplasmic reticulum membrane] <=> diglyceride (1-18:0, 2-18:1) [Golgi membrane] | several | - | - | -
diglyceride (1-18:1, 2-18:1) transport, ER membrane-Golgi membrane | diglyceride (1-18:1, 2-18:1) [endoplasmic reticulum membrane] <=> diglyceride (1-18:1, 2-18:1) [Golgi membrane] | several | - | - | -
phosphatidate (1-16:0, 2-16:1) transport, ER membrane-Golgi membrane | phosphatidate (1-16:0, 2-16:1) [endoplasmic reticulum membrane] <=> phosphatidate (1-16:0, 2-16:1) [Golgi membrane] | several | - | - | -
phosphatidate (1-16:1, 2-16:1) transport, ER membrane-Golgi membrane | phosphatidate (1-16:1, 2-16:1) [endoplasmic reticulum membrane] <=> phosphatidate (1-16:1, 2-16:1) [Golgi membrane] | several | - | - | -
phosphatidate (1-18:0, 2-16:1) transport, ER membrane-Golgi membrane | phosphatidate (1-18:0, 2-16:1) [endoplasmic reticulum membrane] <=> phosphatidate (1-18:0, 2-16:1) [Golgi membrane] | several | - | - | -
phosphatidate (1-18:1, 2-16:1) transport, ER membrane-Golgi membrane | phosphatidate (1-18:1, 2-16:1) [endoplasmic reticulum membrane] <=> phosphatidate (1-18:1, 2-16:1) [Golgi membrane] | several | - | - | -
phosphatidate (1-16:0, 2-18:1) transport, ER membrane-Golgi membrane | phosphatidate (1-16:0, 2-18:1) [endoplasmic reticulum membrane] <=> phosphatidate (1-16:0, 2-18:1) [Golgi membrane] | several | - | - | -
phosphatidate (1-16:1, 2-18:1) transport, ER membrane-Golgi membrane | phosphatidate (1-16:1, 2-18:1) [endoplasmic reticulum membrane] <=> phosphatidate (1-16:1, 2-18:1) [Golgi membrane] | several | - | - | -
phosphatidate (1-18:0, 2-18:1) transport, ER membrane-Golgi membrane | phosphatidate (1-18:0, 2-18:1) [endoplasmic reticulum membrane] <=> phosphatidate (1-18:0, 2-18:1) [Golgi membrane] | several | - | - | -
phosphatidate (1-18:1, 2-18:1) transport, ER membrane-Golgi membrane | phosphatidate (1-18:1, 2-18:1) [endoplasmic reticulum membrane] <=> phosphatidate (1-18:1, 2-18:1) [Golgi membrane] | several | - | - | -
1-phosphatidyl-1D-myo-inositol (1-16:0, 2-16:1) transport, ER membrane-Golgi membrane | 1-phosphatidyl-1D-myo-inositol (1-16:0, 2-16:1) [endoplasmic reticulum membrane] <=> 1-phosphatidyl-1D-myo-inositol (1-16:0, 2-16:1) [Golgi membrane] | several | - | - | -
1-phosphatidyl-1D-myo-inositol (1-16:1, 2-16:1) transport, ER membrane-Golgi membrane | 1-phosphatidyl-1D-myo-inositol (1-16:1, 2-16:1) [endoplasmic reticulum membrane] <=> 1-phosphatidyl-1D-myo-inositol (1-16:1, 2-16:1) [Golgi membrane] | several | - | - | -
1-phosphatidyl-1D-myo-inositol (1-18:0, 2-16:1) transport, ER membrane-Golgi membrane | 1-phosphatidyl-1D-myo-inositol (1-18:0, 2-16:1) [endoplasmic reticulum membrane] <=> 1-phosphatidyl-1D-myo-inositol (1-18:0, 2-16:1) [Golgi membrane] | several | - | - | -
1-phosphatidyl-1D-myo-inositol (1-18:1, 2-16:1) transport, ER membrane-Golgi membrane | 1-phosphatidyl-1D-myo-inositol (1-18:1, 2-16:1) [endoplasmic reticulum membrane] <=> 1-phosphatidyl-1D-myo-inositol (1-18:1, 2-16:1) [Golgi membrane] | several | - | - | -
1-phosphatidyl-1D-myo-inositol (1-16:0, 2-18:1) transport, ER membrane-Golgi membrane | 1-phosphatidyl-1D-myo-inositol (1-16:0, 2-18:1) [endoplasmic reticulum membrane] <=> 1-phosphatidyl-1D-myo-inositol (1-16:0, 2-18:1) [Golgi membrane] | several | - | - | -
1-phosphatidyl-1D-myo-inositol (1-16:1, 2-18:1) transport, ER membrane-Golgi membrane | 1-phosphatidyl-1D-myo-inositol (1-16:1, 2-18:1) [endoplasmic reticulum membrane] <=> 1-phosphatidyl-1D-myo-inositol (1-16:1, 2-18:1) [Golgi membrane] | several | - | - | -
1-phosphatidyl-1D-myo-inositol (1-18:0, 2-18:1) transport, ER membrane-Golgi membrane | 1-phosphatidyl-1D-myo-inositol (1-18:0, 2-18:1) [endoplasmic reticulum membrane] <=> 1-phosphatidyl-1D-myo-inositol (1-18:0, 2-18:1) [Golgi membrane] | several | - | - | -
1-phosphatidyl-1D-myo-inositol (1-18:1, 2-18:1) transport, ER membrane-Golgi membrane | 1-phosphatidyl-1D-myo-inositol (1-18:1, 2-18:1) [endoplasmic reticulum membrane] <=> 1-phosphatidyl-1D-myo-inositol (1-18:1, 2-18:1) [Golgi membrane] | several | - | - | -
phosphatidylethanolamine (1-16:0, 2-16:1) transport, Golgi membrane-ER membrane | phosphatidylethanolamine (1-16:0, 2-16:1) [Golgi membrane] <=> phosphatidylethanolamine (1-16:0, 2-16:1) [endoplasmic reticulum membrane] | several | - | DRS2 | -
phosphatidylethanolamine (1-16:1, 2-16:1) transport, Golgi membrane-ER membrane | phosphatidylethanolamine (1-16:1, 2-16:1) [Golgi membrane] <=> phosphatidylethanolamine (1-16:1, 2-16:1) [endoplasmic reticulum membrane] | several | - | DRS2 | -
phosphatidylethanolamine (1-18:0, 2-16:1) transport, Golgi membrane-ER membrane | phosphatidylethanolamine (1-18:0, 2-16:1) [Golgi membrane] <=> phosphatidylethanolamine (1-18:0, 2-16:1) [endoplasmic reticulum membrane] | several | - | DRS2 | -
phosphatidylethanolamine (1-18:1, 2-16:1) transport, Golgi membrane-ER membrane | phosphatidylethanolamine (1-18:1, 2-16:1) [Golgi membrane] <=> phosphatidylethanolamine (1-18:1, 2-16:1) [endoplasmic reticulum membrane] | several | - | DRS2 | -
phosphatidylethanolamine (1-16:0, 2-18:1) transport, Golgi membrane-ER membrane | phosphatidylethanolamine (1-16:0, 2-18:1) [Golgi membrane] <=> phosphatidylethanolamine (1-16:0, 2-18:1) [endoplasmic reticulum membrane] | several | - | DRS2 | -
phosphatidylethanolamine (1-16:1, 2-18:1) transport, Golgi membrane-ER membrane | phosphatidylethanolamine (1-16:1, 2-18:1) [Golgi membrane] <=> phosphatidylethanolamine (1-16:1, 2-18:1) [endoplasmic reticulum membrane] | several | - | DRS2 | -
phosphatidylethanolamine (1-18:0, 2-18:1) transport, Golgi membrane-ER membrane | phosphatidylethanolamine (1-18:0, 2-18:1) [Golgi membrane] <=> phosphatidylethanolamine (1-18:0, 2-18:1) [endoplasmic reticulum membrane] | several | - | DRS2 | -
phosphatidylethanolamine (1-18:1, 2-18:1) transport, Golgi membrane-ER membrane | phosphatidylethanolamine (1-18:1, 2-18:1) [Golgi membrane] <=> phosphatidylethanolamine (1-18:1, 2-18:1) [endoplasmic reticulum membrane] | several | - | DRS2 | -

Subsystem: Transport [erm, gm]